Fatty acid synthesis in Enterococcus faecalis TX0645
Subsystem of AGORA2 Enterococcus faecalis TX0645, a genome-scale metabolic model of Enterococcus faecalis TX0645, version 2.01. It holds 117 reactions and 7 genes.

1. 2-methylpropionyl-ACPmalonyl-[acyl-carrier-protein] C-acyltransferase (decarboxylating), EC 2.3.1.41
   2-methylpropionyl-ACP,isobutyryl-ACP + H+ + Malonyl-[acyl-carrier protein] → 4-methyl-3-oxo-pentanoyl-ACP + acyl carrier protein + CO2  (cytosol)
   Genes: (HMPREF9513_RS07190 or HMPREF9513_RS17945) and HMPREF9513_RS07215

2. 4-methyl-3-oxo-pentanoyl-ACPNADP+ oxidoreductase, EC 1.1.1.100
   4-methyl-3-oxo-pentanoyl-ACP + H+ + NADPH ⇌ 4-methyl-3-hydroxy-pentanoyl-ACP + NADP+  (cytosol)
   Genes: HMPREF9513_RS07195

3. 3-methylbutanoyl-ACPmalonyl-[acyl-carrier-protein] C-acyltransferase (decarboxylating), EC 2.3.1.41
   3-methylbutanoyl-ACP,isovaleryl-ACP + H+ + Malonyl-[acyl-carrier protein] → 5-methyl-3-oxo-hexanoyl-ACP + acyl carrier protein + CO2  (cytosol)
   Genes: HMPREF9513_RS07215 and (HMPREF9513_RS07190 or HMPREF9513_RS17945)

4. 5-methyl-3-oxo-hexanoyl-ACPNADP+ oxidoreductase, EC 1.1.1.100
   5-methyl-3-oxo-hexanoyl-ACP + H+ + NADPH ⇌ 5-methyl-3-hydroxy-hexanoyl-ACP + NADP+  (cytosol)
   Genes: HMPREF9513_RS07195

5. 5-methyl-3-hydroxy-hexanoyl-ACP hydro-lyase, EC 4.2.1.59
   5-methyl-3-hydroxy-hexanoyl-ACP → 5-methyl-trans-hex-2-enoyl-ACP + H2O  (cytosol)

6. 5-methyl-trans-hex-2-enoyl-ACPNAD+ oxidoreductase (A-specific), EC 1.3.1.9
   5-methyl-trans-hex-2-enoyl-ACP + H+ + NADH → 5-methyl-hexanoyl-ACP + NAD+  (cytosol)
   Genes: HMPREF9513_RS17950

7. 5-methyl-hexanoyl-ACPmalonyl-[acyl-carrier-protein] C-acyltransferase (decarboxylating), EC 2.3.1.41
   5-methyl-hexanoyl-ACP + H+ + Malonyl-[acyl-carrier protein] → 7-methyl-3-oxo-octanoyl-ACP + acyl carrier protein + CO2  (cytosol)
   Genes: (HMPREF9513_RS07190 or HMPREF9513_RS17945) and HMPREF9513_RS07215

8. 7-methyl-3-oxo-octanoyl-ACPNADP+ oxidoreductase, EC 1.1.1.100
   7-methyl-3-oxo-octanoyl-ACP + H+ + NADPH ⇌ 7-methyl-3-hydroxy-octanoyl-ACP + NADP+  (cytosol)
   Genes: HMPREF9513_RS07195

9. 7-methyl-3-hydroxy-octanoyl-ACP hydro-lyase, EC 4.2.1.59
   7-methyl-3-hydroxy-octanoyl-ACP → 7-methyl-trans-oct-2-enoyl-ACP + H2O  (cytosol)

10. 7-methyl-trans-oct-2-enoyl-ACPNAD+ oxidoreductase (A-specific), EC 1.3.1.9
   7-methyl-trans-oct-2-enoyl-ACP + H+ + NADH → 7-methyl-octanoyl-ACP + NAD+  (cytosol)
   Genes: HMPREF9513_RS17950

11. 7-methyl-octanoyl-ACPmalonyl-[acyl-carrier-protein] C-acyltransferase (decarboxylating), EC 2.3.1.41
   7-methyl-octanoyl-ACP + H+ + Malonyl-[acyl-carrier protein] → 9-methyl-3-oxo-decanoyl-ACP + acyl carrier protein + CO2  (cytosol)
   Genes: HMPREF9513_RS07215 and (HMPREF9513_RS17945 or HMPREF9513_RS07190)

12. 9-methyl-3-oxo-decanoyl-ACPNADP+ oxidoreductase, EC 1.1.1.100
   9-methyl-3-oxo-decanoyl-ACP + H+ + NADPH ⇌ 9-methyl-3-hydroxy-decanoyl-ACP + NADP+  (cytosol)
   Genes: HMPREF9513_RS07195

13. 9-methyl-3-hydroxy-decanoyl-ACP hydro-lyase, EC 4.2.1.59
   9-methyl-3-hydroxy-decanoyl-ACP → 9-methyl-trans-dec-2-enoyl-ACP + H2O  (cytosol)

14. 9-methyl-trans-dec-2-enoyl-ACPNAD+ oxidoreductase (A-specific), EC 1.3.1.9
   9-methyl-trans-dec-2-enoyl-ACP + H+ + NADH → 9-methyl-decanoyl-ACP + NAD+  (cytosol)
   Genes: HMPREF9513_RS17950

15. 9-methyl-decanoyl-ACPmalonyl-[acyl-carrier-protein] C-acyltransferase (decarboxylating), EC 2.3.1.41
   9-methyl-decanoyl-ACP + H+ + Malonyl-[acyl-carrier protein] → 11-methyl-3-oxo-dodecanoyl-ACP + acyl carrier protein + CO2  (cytosol)
   Genes: HMPREF9513_RS07215 and (HMPREF9513_RS17945 or HMPREF9513_RS07190)

16. 11-methyl-3-oxo-dodecanoyl-ACPNADP+ oxidoreductase, EC 1.1.1.100
   11-methyl-3-oxo-dodecanoyl-ACP + H+ + NADPH ⇌ 11-methyl-3-hydroxy-dodecanoyl-ACP + NADP+  (cytosol)
   Genes: HMPREF9513_RS07195

17. 11-methyl-3-hydroxy-dodecanoyl-ACP hydro-lyase, EC 4.2.1.59
   11-methyl-3-hydroxy-dodecanoyl-ACP → 11-methyl-trans-dodec-2-enoyl-ACP + H2O  (cytosol)

18. 11-methyl-trans-dodec-2-enoyl-ACPNAD+ oxidoreductase (A-specific), EC 1.3.1.9
   11-methyl-trans-dodec-2-enoyl-ACP + H+ + NADH → 11-methyl-dodecanoyl-ACP + NAD+  (cytosol)
   Genes: HMPREF9513_RS17950

19. 11-methyl-dodecanoyl-ACPmalonyl-[acyl-carrier-protein] C-acyltransferase (decarboxylating), EC 2.3.1.41
   11-methyl-dodecanoyl-ACP + H+ + Malonyl-[acyl-carrier protein] → 13-methyl-3-oxo-tetra-decanoyl-ACP + acyl carrier protein + CO2  (cytosol)
   Genes: (HMPREF9513_RS17945 or HMPREF9513_RS07190) and HMPREF9513_RS07215

20. 13-methyl-3-oxo-tetra-decanoyl-ACPNADP+ oxidoreductase, EC 1.1.1.100
   13-methyl-3-oxo-tetra-decanoyl-ACP + H+ + NADPH ⇌ 13-methyl-3-hydroxy-tetra-decanoyl-ACP + NADP+  (cytosol)
   Genes: HMPREF9513_RS07195

21. 13-methyl-3-hydroxy-tetra-decanoyl-ACP hydro-lyase, EC 4.2.1.59
   13-methyl-3-hydroxy-tetra-decanoyl-ACP → 13-methyl-trans-tetra-dec-2-enoyl-ACP + H2O  (cytosol)

22. 13-methyl-trans-tetra-dec-2-enoyl-ACPNAD+ oxidoreductase (A-specific), EC 1.3.1.9
   13-methyl-trans-tetra-dec-2-enoyl-ACP + H+ + NADH → 13-methyl-tetra-decanoyl-ACP + NAD+  (cytosol)
   Genes: HMPREF9513_RS17950

23. 13-methyl-tetra-decanoyl-ACPmalonyl-[acyl-carrier-protein] C-acyltransferase (decarboxylating), EC 2.3.1.41
   13-methyl-tetra-decanoyl-ACP + H+ + Malonyl-[acyl-carrier protein] → 15-methyl-3-oxo-hexa-decanoyl-ACP + acyl carrier protein + CO2  (cytosol)
   Genes: (HMPREF9513_RS07190 or HMPREF9513_RS17945) and HMPREF9513_RS07215

24. 15-methyl-3-oxo-hexa-decanoyl-ACPNADP+ oxidoreductase, EC 1.1.1.100
   15-methyl-3-oxo-hexa-decanoyl-ACP + H+ + NADPH ⇌ 15-methyl-3-hydroxy-hexa-decanoyl-ACP + NADP+  (cytosol)
   Genes: HMPREF9513_RS07195

25. 15-methyl-3-hydroxy-hexa-decanoyl-ACP hydro-lyase, EC 4.2.1.59
   15-methyl-3-hydroxy-hexa-decanoyl-ACP → 15-methyl-trans-hexa-dec-2-enoyl-ACP + H2O  (cytosol)

26. 15-methyl-trans-hexa-dec-2-enoyl-ACPNAD+ oxidoreductase (A-specific), EC 1.3.1.9
   15-methyl-trans-hexa-dec-2-enoyl-ACP + H+ + NADH → 15-methyl-hexa-decanoyl-ACP + NAD+  (cytosol)
   Genes: HMPREF9513_RS17950

27. 4-methyl-3-oxo-hexanoyl-ACPmalonyl-[acyl-carrier-protein] C-acyltransferase (decarboxylating), EC 2.3.1.41
   2-methylbutanoyl-ACP,2-methylbutyryl-ACP + H+ + Malonyl-[acyl-carrier protein] → 4-methyl-3-oxo-hexanoyl-ACP + acyl carrier protein + CO2  (cytosol)
   Genes: HMPREF9513_RS07215 and (HMPREF9513_RS07190 or HMPREF9513_RS17945)

28. 4-methyl-3-oxo-hexanoyl-ACPNADP+ oxidoreductase, EC 1.1.1.100
   4-methyl-3-oxo-hexanoyl-ACP + H+ + NADPH ⇌ 4-methyl-3-hydroxy-hexanoyl-ACP + NADP+  (cytosol)
   Genes: HMPREF9513_RS07195

29. 4-methyl-3-hydroxy-hexanoyl-ACP hydro-lyase, EC 4.2.1.59
   4-methyl-3-hydroxy-hexanoyl-ACP → 4-methyl-trans-hex-2-enoyl-ACP + H2O  (cytosol)

30. 4-methyl-trans-hex-2-enoyl-ACPNAD+ oxidoreductase (A-specific), EC 1.3.1.9
   4-methyl-trans-hex-2-enoyl-ACP + H+ + NADH → 4-methyl-hexanoyl-ACP + NAD+  (cytosol)
   Genes: HMPREF9513_RS17950

31. 4-methyl-hexanoyl-ACPmalonyl-[acyl-carrier-protein] C-acyltransferase (decarboxylating), EC 2.3.1.41
   4-methyl-hexanoyl-ACP + H+ + Malonyl-[acyl-carrier protein] → 6-methyl-3-oxo-octanoyl-ACP + acyl carrier protein + CO2  (cytosol)
   Genes: HMPREF9513_RS07215 and (HMPREF9513_RS07190 or HMPREF9513_RS17945)

32. 6-methyl-3-oxo-octanoyl-ACPNADP+ oxidoreductase, EC 1.1.1.100
   6-methyl-3-oxo-octanoyl-ACP + H+ + NADPH ⇌ 6-methyl-3-hydroxy-octanoyl-ACP + NADP+  (cytosol)
   Genes: HMPREF9513_RS07195

33. 6-methyl-3-hydroxy-octanoyl-ACP hydro-lyase, EC 4.2.1.59
   6-methyl-3-hydroxy-octanoyl-ACP → 6-methyl-trans-oct-2-enoyl-ACP + H2O  (cytosol)

34. 6-methyl-trans-oct-2-enoyl-ACPNAD+ oxidoreductase (A-specific), EC 1.3.1.9
   6-methyl-trans-oct-2-enoyl-ACP + H+ + NADH → 6-methyl-octanoyl-ACP + NAD+  (cytosol)
   Genes: HMPREF9513_RS17950

35. 6-methyl-octanoyl-ACPmalonyl-[acyl-carrier-protein] C-acyltransferase (decarboxylating), EC 2.3.1.41
   6-methyl-octanoyl-ACP + H+ + Malonyl-[acyl-carrier protein] → 8-methyl-3-oxo-decanoyl-ACP + acyl carrier protein + CO2  (cytosol)
   Genes: (HMPREF9513_RS07190 or HMPREF9513_RS17945) and HMPREF9513_RS07215

36. 8-methyl-3-oxo-decanoyl-ACPNADP+ oxidoreductase, EC 1.1.1.100
   8-methyl-3-oxo-decanoyl-ACP + H+ + NADPH ⇌ 8-methyl-3-hydroxy-decanoyl-ACP + NADP+  (cytosol)
   Genes: HMPREF9513_RS07195

37. 8-methyl-3-hydroxy-decanoyl-ACP hydro-lyase, EC 4.2.1.59
   8-methyl-3-hydroxy-decanoyl-ACP → 8-methyl-trans-dec-2-enoyl-ACP + H2O  (cytosol)

38. 8-methyl-trans-dec-2-enoyl-ACPNAD+ oxidoreductase (A-specific), EC 1.3.1.9
   8-methyl-trans-dec-2-enoyl-ACP + H+ + NADH → 8-methyl-decanoyl-ACP + NAD+  (cytosol)
   Genes: HMPREF9513_RS17950

39. 8-methyl-decanoyl-ACPmalonyl-[acyl-carrier-protein] C-acyltransferase (decarboxylating), EC 2.3.1.41
   8-methyl-decanoyl-ACP + H+ + Malonyl-[acyl-carrier protein] → 10-methyl-3-oxo-dodecanoyl-ACP + acyl carrier protein + CO2  (cytosol)
   Genes: (HMPREF9513_RS17945 or HMPREF9513_RS07190) and HMPREF9513_RS07215

40. 10-methyl-3-oxo-dodecanoyl-ACPNADP+ oxidoreductase, EC 1.1.1.100
   10-methyl-3-oxo-dodecanoyl-ACP + H+ + NADPH ⇌ 10-methyl-3-hydroxy-dodecanoyl-ACP + NADP+  (cytosol)
   Genes: HMPREF9513_RS07195

41. 10-methyl-3-hydroxy-dodecanoyl-ACP hydro-lyase, EC 4.2.1.59
   10-methyl-3-hydroxy-dodecanoyl-ACP → 10-methyl-trans-dodec-2-enoyl-ACP + H2O  (cytosol)

42. 10-methyl-trans-dodec-2-enoyl-ACPNAD+ oxidoreductase (A-specific), EC 1.3.1.9
   10-methyl-trans-dodec-2-enoyl-ACP + H+ + NADH → 10-methyl-dodecanoyl-ACP + NAD+  (cytosol)
   Genes: HMPREF9513_RS17950

43. 10-methyl-dodecanoyl-ACPmalonyl-[acyl-carrier-protein] C-acyltransferase (decarboxylating), EC 2.3.1.41
   10-methyl-dodecanoyl-ACP + H+ + Malonyl-[acyl-carrier protein] → 12-methyl-3-oxo-tetra-decanoyl-ACP + acyl carrier protein + CO2  (cytosol)
   Genes: HMPREF9513_RS07215 and (HMPREF9513_RS07190 or HMPREF9513_RS17945)

44. 12-methyl-3-oxo-tetra-decanoyl-ACPNADP+ oxidoreductase, EC 1.1.1.100
   12-methyl-3-oxo-tetra-decanoyl-ACP + H+ + NADPH ⇌ 12-methyl-3-hydroxy-tetra-decanoyl-ACP + NADP+  (cytosol)
   Genes: HMPREF9513_RS07195

45. 12-methyl-3-hydroxy-tetra-decanoyl-ACP hydro-lyase, EC 4.2.1.59
   12-methyl-3-hydroxy-tetra-decanoyl-ACP → 12-methyl-trans-tetra-dec-2-enoyl-ACP + H2O  (cytosol)

46. 12-methyl-trans-tetra-dec-2-enoyl-ACPNAD+ oxidoreductase (A-specific), EC 1.3.1.9
   12-methyl-trans-tetra-dec-2-enoyl-ACP + H+ + NADH → 12-methyl-tetra-decanoyl-ACP + NAD+  (cytosol)
   Genes: HMPREF9513_RS17950

47. 12-methyl-tetra-decanoyl-ACPmalonyl-[acyl-carrier-protein] C-acyltransferase (decarboxylating), EC 2.3.1.41
   12-methyl-tetra-decanoyl-ACP + H+ + Malonyl-[acyl-carrier protein] → 14-methyl-3-oxo-hexa-decanoyl-ACP + acyl carrier protein + CO2  (cytosol)
   Genes: HMPREF9513_RS07215 and (HMPREF9513_RS17945 or HMPREF9513_RS07190)

48. 14-methyl-3-oxo-hexa-decanoyl-ACPNADP+ oxidoreductase, EC 1.1.1.100
   14-methyl-3-oxo-hexa-decanoyl-ACP + H+ + NADPH ⇌ 14-methyl-3-hydroxy-hexa-decanoyl-ACP + NADP+  (cytosol)
   Genes: HMPREF9513_RS07195

49. 14-methyl-3-hydroxy-hexa-decanoyl-ACP hydro-lyase, EC 4.2.1.59
   14-methyl-3-hydroxy-hexa-decanoyl-ACP → 14-methyl-trans-hexa-dec-2-enoyl-ACP + H2O  (cytosol)

50. 14-methyl-trans-hexa-dec-2-enoyl-ACPNAD+ oxidoreductase (A-specific), EC 1.3.1.9
   14-methyl-trans-hexa-dec-2-enoyl-ACP + H+ + NADH → 14-methyl-hexa-decanoyl-ACP + NAD+  (cytosol)
   Genes: HMPREF9513_RS17950

51. 10-methyl-trans-undec-2-enoyl-ACPNAD+ oxidoreductase (A-specific), EC 1.3.1.9
   10-methyl-trans-undec-2-enoyl-ACP + H+ + NADH → 10-methyl-undecanoyl-ACP + NAD+  (cytosol)
   Genes: HMPREF9513_RS17950

52. 10-methyl-undecanoyl-ACPmalonyl-[acyl-carrier-protein] C-acyltransferase (decarboxylating), EC 2.3.1.41
   10-methyl-undecanoyl-ACP + H+ + Malonyl-[acyl-carrier protein] → 12-methyl-3-oxo-tridecanoyl-ACP + acyl carrier protein + CO2  (cytosol)
   Genes: (HMPREF9513_RS07190 or HMPREF9513_RS17945) and HMPREF9513_RS07215

53. 12-methyl-3-oxo-tridecanoyl-ACPNADP+ oxidoreductase, EC 1.1.1.100
   12-methyl-3-oxo-tridecanoyl-ACP + H+ + NADPH ⇌ 12-methyl-3-hydroxy-tridecanoyl-ACP + NADP+  (cytosol)
   Genes: HMPREF9513_RS07195

54. 12-methyl-trans-tridec-2-enoyl-ACPNAD+ oxidoreductase (A-specific), EC 1.3.1.9
   12-methyl-trans-tridec-2-enoyl-ACP + H+ + NADH → 12-methyl-tridecanoyl-ACP + NAD+  (cytosol)
   Genes: HMPREF9513_RS17950

55. 12-methyl-tridecanoyl-ACPmalonyl-[acyl-carrier-protein] C-acyltransferase (decarboxylating), EC 2.3.1.41
   12-methyl-tridecanoyl-ACP + H+ + Malonyl-[acyl-carrier protein] → 14-methyl-3-oxo-pentadecanoyl-ACP + acyl carrier protein + CO2  (cytosol)
   Genes: (HMPREF9513_RS07190 or HMPREF9513_RS17945) and HMPREF9513_RS07215

56. 14-methyl-3-oxo-pentadecanoyl-ACPNADP+ oxidoreductase, EC 1.1.1.100
   14-methyl-3-oxo-pentadecanoyl-ACP + H+ + NADPH ⇌ 14-methyl-3-hydroxy-pentadecanoyl-ACP + NADP+  (cytosol)
   Genes: HMPREF9513_RS07195

57. 14-methyl-trans-pentadec-2-enoyl-ACPNAD+ oxidoreductase (A-specific), EC 1.3.1.9
   14-methyl-trans-pentadec-2-enoyl-ACP + H+ + NADH → 14-methyl-pentadecanoyl-ACP + NAD+  (cytosol)
   Genes: HMPREF9513_RS17950

58. 4-methyl-trans-pent-2-enoyl-ACPNAD+ oxidoreductase (A-specific), EC 1.3.1.9
   4-methyl-trans-pent-2-enoyl-ACP + H+ + NADH → 4-methyl-pentanoyl-ACP + NAD+  (cytosol)
   Genes: HMPREF9513_RS17950

59. 4-methyl-pentanoyl-ACPmalonyl-[acyl-carrier-protein] C-acyltransferase (decarboxylating), EC 2.3.1.41
   4-methyl-pentanoyl-ACP + H+ + Malonyl-[acyl-carrier protein] → 6-methyl-3-oxo-heptanoyl-ACP + acyl carrier protein + CO2  (cytosol)
   Genes: (HMPREF9513_RS17945 or HMPREF9513_RS07190) and HMPREF9513_RS07215

60. 6-methyl-3-oxo-heptanoyl-ACPNADP+ oxidoreductase, EC 1.1.1.100
   6-methyl-3-oxo-heptanoyl-ACP + H+ + NADPH ⇌ 6-methyl-3-hydroxy-heptanoyl-ACP + NADP+  (cytosol)
   Genes: HMPREF9513_RS07195

61. 6-methyl-trans-hept-2-enoyl-ACPNAD+ oxidoreductase (A-specific), EC 1.3.1.9
   6-methyl-trans-hept-2-enoyl-ACP + H+ + NADH → 6-methyl-heptanoyl-ACP + NAD+  (cytosol)
   Genes: HMPREF9513_RS17950

62. 6-methyl-heptanoyl-ACPmalonyl-[acyl-carrier-protein] C-acyltransferase (decarboxylating), EC 2.3.1.41
   6-methyl-heptanoyl-ACP + H+ + Malonyl-[acyl-carrier protein] → 8-methyl-3-oxo-nonanoyl-ACP + acyl carrier protein + CO2  (cytosol)
   Genes: HMPREF9513_RS07215 and (HMPREF9513_RS17945 or HMPREF9513_RS07190)

63. 8-methyl-3-oxo-nonanoyl-ACPNADP+ oxidoreductase, EC 1.1.1.100
   8-methyl-3-oxo-nonanoyl-ACP + H+ + NADPH ⇌ 8-methyl-3-hydroxy-nonanoyl-ACP + NADP+  (cytosol)
   Genes: HMPREF9513_RS07195

64. 8-methyl-trans-non-2-enoyl-ACPNAD+ oxidoreductase (A-specific), EC 1.3.1.9
   8-methyl-trans-non-2-enoyl-ACP + H+ + NADH → 8-methyl-nonanoyl-ACP + NAD+  (cytosol)
   Genes: HMPREF9513_RS17950

65. 8-methyl-nonanoyl-ACPmalonyl-[acyl-carrier-protein] C-acyltransferase (decarboxylating), EC 2.3.1.41
   8-methyl-nonanoyl-ACP + H+ + Malonyl-[acyl-carrier protein] → 10-methyl-3-oxo-undecanoyl-ACP + acyl carrier protein + CO2  (cytosol)
   Genes: HMPREF9513_RS07215 and (HMPREF9513_RS17945 or HMPREF9513_RS07190)

66. 10-methyl-3-oxo-undecanoyl-ACPNADP+ oxidoreductase, EC 1.1.1.100
   10-methyl-3-oxo-undecanoyl-ACP + H+ + NADPH ⇌ 10-methyl-3-hydroxy-undecanoyl-ACP + NADP+  (cytosol)
   Genes: HMPREF9513_RS07195

67. 3-hydroxyacyl-CoA dehydratase (3-hydroxybutanoyl-CoA), EC 4.2.1.17
   (S)-3-hydroxybutanoyl-CoA(4-) ⇌ crotonoyl-CoA(4-) + H2O  (cytosol)
   Genes: WP_002357164.1

68. 3-hydroxyacyl-CoA dehydratase (3-hydroxyisobutyryl-CoA), EC 4.2.1.17
   2-Methylprop-2-enoyl-CoA + H2O → (S)-3-Hydroxyisobutyryl-CoA  (cytosol)
   Genes: WP_002357164.1

69. 3-hydroxyacyl-CoA dehydratase (3-hydroxyoctanoyl-CoA), EC 4.2.1.17
   (S)-3-Hydroxyoctanoyl-CoA ⇌ H2O + trans-Oct-2-enoyl-CoA  (cytosol)
   Genes: WP_002357164.1

70. 3-hydroxyacyl-CoA dehydratase (3-hydroxydecanoyl-CoA), EC 4.2.1.17
   (S)-3-Hydroxydecanoyl-CoA ⇌ trans-Dec-2-enoyl-CoA + H2O  (cytosol)
   Genes: WP_002357164.1

71. 3-hydroxyacyl-CoA dehydratase (3-hydroxydodecanoyl-CoA), EC 4.2.1.17
   (S)-3-Hydroxydodecanoyl-CoA ⇌ trans-Dodec-2-enoyl-CoA + H2O  (cytosol)
   Genes: WP_002357164.1

72. 3-hydroxyacyl-CoA dehydratase (3-hydroxytetradecanoyl-CoA), EC 4.2.1.17
   (S)-3-Hydroxytetradecanoyl-CoA ⇌ H2O + trans-Tetradec-2-enoyl-CoA  (cytosol)
   Genes: WP_002357164.1

73. 3-hydroxyacyl-CoA dehydratase (3-hydroxyhexadecanoyl-CoA), EC 4.2.1.17
   (S)-3-Hydroxyhexadecanoyl-CoA ⇌ H2O + trans-Hexadec-2-enoyl-CoA  (cytosol)
   Genes: WP_002357164.1

74. 2-Methylprop-2-enoyl-CoA (2-Methylbut-2-enoyl-CoA), EC 4.2.1.17
   2-methylcrotonoyl-CoA(4-) + H2O ⇌ (2S,3S)-3-hydroxy-2-methylbutanoyl-CoA(4-)  (cytosol)
   Genes: WP_002357164.1

75. Fatty-Acid- Coenzyme A Ligase (Tetradecanoate), EC 6.2.1.3
   ATP + CoA + tetradecanoate (n-C14:0) → AMP + Diphosphate + Tetradecanoyl-CoA (n-C14:0CoA)  (cytosol)
   Genes: HMPREF9513_RS15635

76. C160 Fatty Acid Activation, EC 6.2.1.3
   ATP + CoA + Hexadecanoate (n-C16:0) → AMP + Palmitoyl-CoA (n-C16:0CoA) + Diphosphate  (cytosol)
   Genes: HMPREF9513_RS15635

77. Fatty-Acid- Coenzyme A Ligase (Hexadecenoate)
   ATP + CoA + Hexadecenoate (n-C16:1) ⇌ AMP + Hexadecenoyl-CoA (n-C16:1CoA) + Diphosphate  (cytosol)
   Genes: HMPREF9513_RS15635

78. C180 Fatty Acid Activation, EC 6.2.1.3
   ATP + CoA + octadecanoate (n-C18:0) → AMP + Diphosphate + Stearoyl-CoA (n-C18:0CoA)  (cytosol)
   Genes: HMPREF9513_RS15635

79. C181 Fatty Acid Activation, EC 6.2.1.3
   ATP + CoA + octadecenoate (n-C18:1) → AMP + Octadecenoyl-CoA (n-C18:1CoA) + Diphosphate  (cytosol)
   Genes: HMPREF9513_RS15635

80. fatty-acid--CoA ligase (ANTEISO15), EC 6.2.1.3
   ATP + CoA + Fatty acid (Anteiso-C15:0) ⇌ fa4coa,Anteiso-C15:0 CoA Anteisopentadecanoyl-CoA + AMP + Diphosphate  (cytosol)
   Genes: HMPREF9513_RS15635

81. fatty-acid--CoA ligase (ANTEISO17), EC 6.2.1.3
   ATP + CoA + Fatty acid (Anteiso-C17:0) ⇌ fa12coa,Anteiso-C17:0 CoA Anteisoheptadecanoyl-CoA + AMP + Diphosphate  (cytosol)
   Genes: HMPREF9513_RS15635

82. fatty-acid--CoA ligase (ISO14), EC 6.2.1.3
   ATP + CoA + Fatty acid (Iso-C14:0) ⇌ AMP + fa1coa,Iso-C14:0 CoA Isotetradecanoyl-CoA + Diphosphate  (cytosol)
   Genes: HMPREF9513_RS15635

83. fatty-acid--CoA ligase (ISO15), EC 6.2.1.3
   ATP + CoA + Fatty acid (Iso-C15:0) ⇌ AMP + fa3coa,Iso-C15:0 CoA Isopentadecanoyl-CoA + Diphosphate  (cytosol)
   Genes: HMPREF9513_RS15635

84. fatty-acid--CoA ligase (ISO16), EC 6.2.1.3
   ATP + CoA + Fatty acid (iso-C16:0) ⇌ AMP + fa6coa,Iso-C16:0 CoA Isohexadecanoyl-CoA + Diphosphate  (cytosol)
   Genes: HMPREF9513_RS15635

85. fatty-acid--CoA ligase (ISO17), EC 6.2.1.3
   ATP + CoA + Fatty acid (Iso-C17:0) ⇌ AMP + fa11coa, Iso-C17:0 CoA Isoheptadecanoyl-CoA + Diphosphate  (cytosol)
   Genes: HMPREF9513_RS15635

86. beta-ketoacyl-ACP synthase, EC 2.3.1.41
   Acetyl-ACP + H+ + Malonyl-[acyl-carrier protein] → acyl carrier protein + Acetoacetyl-ACP + CO2  (cytosol)
   Genes: HMPREF9513_RS07215 and (HMPREF9513_RS17945 or HMPREF9513_RS07190)

87. 3-oxoacyl-[acyl-carrier-protein] reductase (n-C4:0), EC 1.1.1.100
   Acetoacetyl-ACP + H+ + NADPH ⇌ (3R)-3-Hydroxyacyl-[acyl-carrier protein] + NADP+  (cytosol)
   Genes: HMPREF9513_RS07195

88. 3-hydroxyacyl-[acyl-carrier-protein] dehydratase (n-C4:0), EC 4.2.1.59
   (3R)-3-Hydroxyacyl-[acyl-carrier protein] → But-2-enoyl-[acyl-carrier protein] + H2O  (cytosol)

89. enoyl-[acyl-carrier-protein] reductase (NADH) (n-C4:0), EC 1.3.1.9
   But-2-enoyl-[acyl-carrier protein] + H+ + NADH → Butyryl-ACP (n-C4:0ACP) + NAD+  (cytosol)
   Genes: HMPREF9513_RS17950

90. 3-oxoacyl-[acyl-carrier-protein] synthase (n-C6:0), EC 2.3.1.41
   Butyryl-ACP (n-C4:0ACP) + H+ + Malonyl-[acyl-carrier protein] → 3-Oxohexanoyl-[acyl-carrier protein] + acyl carrier protein + CO2  (cytosol)
   Genes: HMPREF9513_RS07215 and (HMPREF9513_RS07190 or HMPREF9513_RS17945)

91. 3-oxoacyl-[acyl-carrier-protein] reductase (n-C6:0), EC 1.1.1.100
   3-Oxohexanoyl-[acyl-carrier protein] + H+ + NADPH ⇌ (R)-3-Hydroxyhexanoyl-[acyl-carrier protein] + NADP+  (cytosol)
   Genes: HMPREF9513_RS07195

92. 3-hydroxyacyl-[acyl-carrier-protein] dehydratase (n-C6:0), EC 4.2.1.59
   (R)-3-Hydroxyhexanoyl-[acyl-carrier protein] → H2O + trans-Hex-2-enoyl-[acyl-carrier protein]  (cytosol)

93. enoyl-[acyl-carrier-protein] reductase (NADH) (n-C6:0), EC 1.3.1.9
   H+ + NADH + trans-Hex-2-enoyl-[acyl-carrier protein] → Hexanoyl-ACP (n-C6:0ACP) + NAD+  (cytosol)
   Genes: HMPREF9513_RS17950

94. 3-oxoacyl-[acyl-carrier-protein] synthase (n-C8:0), EC 2.3.1.41
   H+ + Hexanoyl-ACP (n-C6:0ACP) + Malonyl-[acyl-carrier protein] → 3-Oxooctanoyl-[acyl-carrier protein] + acyl carrier protein + CO2  (cytosol)
   Genes: (HMPREF9513_RS17945 or HMPREF9513_RS07190) and HMPREF9513_RS07215

95. 3-oxoacyl-[acyl-carrier-protein] reductase (n-C8:0), EC 1.1.1.100
   3-Oxooctanoyl-[acyl-carrier protein] + H+ + NADPH ⇌ (R)-3-Hydroxyoctanoyl-[acyl-carrier protein] + NADP+  (cytosol)
   Genes: HMPREF9513_RS07195

96. 3-hydroxyacyl-[acyl-carrier-protein] dehydratase (n-C8:0), EC 4.2.1.59
   (R)-3-Hydroxyoctanoyl-[acyl-carrier protein] → H2O + trans-Oct-2-enoyl-[acyl-carrier protein]  (cytosol)

97. enoyl-[acyl-carrier-protein] reductase (NADH) (n-C8:0), EC 1.3.1.9
   H+ + NADH + trans-Oct-2-enoyl-[acyl-carrier protein] → NAD+ + Octanoyl-ACP (n-C8:0ACP)  (cytosol)
   Genes: HMPREF9513_RS17950

98. 3-oxoacyl-[acyl-carrier-protein] synthase (n-C10:0), EC 2.3.1.41
   H+ + Malonyl-[acyl-carrier protein] + Octanoyl-ACP (n-C8:0ACP) → 3-Oxodecanoyl-[acyl-carrier protein] + acyl carrier protein + CO2  (cytosol)
   Genes: (HMPREF9513_RS17945 or HMPREF9513_RS07190) and HMPREF9513_RS07215

99. 3-oxoacyl-[acyl-carrier-protein] reductase (n-C10:0), EC 1.1.1.100
   3-Oxodecanoyl-[acyl-carrier protein] + H+ + NADPH ⇌ (R)-3-Hydroxydecanoyl-[acyl-carrier protein] + NADP+  (cytosol)
   Genes: HMPREF9513_RS07195

100. 3-hydroxyacyl-[acyl-carrier-protein] dehydratase (n-C10:0), EC 4.2.1.59
   (R)-3-Hydroxydecanoyl-[acyl-carrier protein] → H2O + trans-Dec-2-enoyl-[acyl-carrier protein]  (cytosol)

101. enoyl-[acyl-carrier-protein] reductase (NADH) (n-C10:0), EC 1.3.1.9
   H+ + NADH + trans-Dec-2-enoyl-[acyl-carrier protein] → Decanoyl-ACP (n-C10:0ACP) + NAD+  (cytosol)
   Genes: HMPREF9513_RS17950

102. 3-oxoacyl-[acyl-carrier-protein] synthase (n-C12:0), EC 2.3.1.41
   Decanoyl-ACP (n-C10:0ACP) + H+ + Malonyl-[acyl-carrier protein] → 3-Oxododecanoyl-[acyl-carrier protein] + acyl carrier protein + CO2  (cytosol)
   Genes: HMPREF9513_RS07215 and (HMPREF9513_RS07190 or HMPREF9513_RS17945)

103. 3-oxoacyl-[acyl-carrier-protein] reductase (n-C12:0), EC 1.1.1.100
   3-Oxododecanoyl-[acyl-carrier protein] + H+ + NADPH ⇌ (R)-3-Hydroxydodecanoyl-[acyl-carrier protein] + NADP+  (cytosol)
   Genes: HMPREF9513_RS07195

104. 3-hydroxyacyl-[acyl-carrier-protein] dehydratase (n-C12:0), EC 4.2.1.59
   (R)-3-Hydroxydodecanoyl-[acyl-carrier protein] → H2O + trans-Dodec-2-enoyl-[acyl-carrier protein]  (cytosol)

105. enoyl-[acyl-carrier-protein] reductase (NADH) (n-C12:0), EC 1.3.1.9
   H+ + NADH + trans-Dodec-2-enoyl-[acyl-carrier protein] → Dodecanoyl-ACP (n-C12:0ACP) + NAD+  (cytosol)
   Genes: HMPREF9513_RS17950

106. 3-oxoacyl-[acyl-carrier-protein] synthase (n-C14:0), EC 2.3.1.41
   Dodecanoyl-ACP (n-C12:0ACP) + H+ + Malonyl-[acyl-carrier protein] → 3-Oxotetradecanoyl-[acyl-carrier protein] + acyl carrier protein + CO2  (cytosol)
   Genes: HMPREF9513_RS07215 and (HMPREF9513_RS17945 or HMPREF9513_RS07190)

107. 3-oxoacyl-[acyl-carrier-protein] reductase (n-C14:0), EC 1.1.1.100
   3-Oxotetradecanoyl-[acyl-carrier protein] + H+ + NADPH ⇌ (R)-3-Hydroxytetradecanoyl-[acyl-carrier protein] + NADP+  (cytosol)
   Genes: HMPREF9513_RS07195

108. 3-hydroxyacyl-[acyl-carrier-protein] dehydratase (n-C14:0), EC 4.2.1.59
   (R)-3-Hydroxytetradecanoyl-[acyl-carrier protein] → H2O + trans-Tetradec-2-enoyl-[acyl-carrier protein]  (cytosol)

109. enoyl-[acyl-carrier-protein] reductase (NADH) (n-C14:0), EC 1.3.1.9
   H+ + NADH + trans-Tetradec-2-enoyl-[acyl-carrier protein] → Myristoyl-ACP (n-C14:0ACP) + NAD+  (cytosol)
   Genes: HMPREF9513_RS17950

110. 3-oxoacyl-[acyl-carrier-protein] synthase (n-C16:0), EC 2.3.1.41
   H+ + Malonyl-[acyl-carrier protein] + Myristoyl-ACP (n-C14:0ACP) → 3-Oxohexadecanoyl-[acyl-carrier protein] + acyl carrier protein + CO2  (cytosol)
   Genes: (HMPREF9513_RS07190 or HMPREF9513_RS17945) and HMPREF9513_RS07215

111. 3-oxoacyl-[acyl-carrier-protein] reductase (n-C16:0), EC 1.1.1.100
   3-Oxohexadecanoyl-[acyl-carrier protein] + H+ + NADPH ⇌ R-3-hydroxypalmitoyl-[acyl-carrier protein] + NADP+  (cytosol)
   Genes: HMPREF9513_RS07195

112. 3-hydroxyacyl-[acyl-carrier-protein] dehydratase (n-C16:0), EC 4.2.1.59
   R-3-hydroxypalmitoyl-[acyl-carrier protein] → H2O + trans-Hexadec-2-enoyl-[acyl-carrier protein]  (cytosol)

113. enoyl-[acyl-carrier-protein] reductase (NADH) (n-C16:0), EC 1.3.1.9
   H+ + NADH + trans-Hexadec-2-enoyl-[acyl-carrier protein] → NAD+ + Palmitoyl-ACP (n-C16:0ACP)  (cytosol)
   Genes: HMPREF9513_RS17950

114. 3-oxoacyl-[acyl-carrier-protein] synthase (n-C18:0), EC 2.3.1.41
   H+ + Malonyl-[acyl-carrier protein] + Palmitoyl-ACP (n-C16:0ACP) → 3-Oxooctadecanoyl-[acyl-carrier protein] + acyl carrier protein + CO2  (cytosol)
   Genes: (HMPREF9513_RS17945 or HMPREF9513_RS07190) and HMPREF9513_RS07215

115. 3-oxoacyl-[acyl-carrier-protein] reductase (n-C18:0), EC 1.1.1.100
   3-Oxooctadecanoyl-[acyl-carrier protein] + H+ + NADPH ⇌ (R)-3-Hydroxyoctadecanoyl-[acyl-carrier protein] + NADP+  (cytosol)
   Genes: HMPREF9513_RS07195

116. 3-hydroxyacyl-[acyl-carrier-protein] dehydratase (n-C18:0), EC 4.2.1.59
   (R)-3-Hydroxyoctadecanoyl-[acyl-carrier protein] → H2O + trans-octadec-2-enoyl-[acyl-carrier protein]  (cytosol)

117. enoyl-[acyl-carrier-protein] reductase (NADH) (n-C18:0), EC 1.3.1.9
   H+ + NADH + trans-octadec-2-enoyl-[acyl-carrier protein] → NAD+ + Octadecanoyl-ACP (n-C18:0ACP)  (cytosol)
   Genes: HMPREF9513_RS17950

Genes: HMPREF9513_RS07195, HMPREF9513_RS17945, HMPREF9513_RS07190, HMPREF9513_RS07215, HMPREF9513_RS17950, WP_002357164.1, HMPREF9513_RS15635